One subsystem of Path2Models BMID000000140907, a genome-scale metabolic model of Pedobacter heparinus (strain ATCC 13125 / DSM 2366 / NCIB 9290): 2 reactions and 5 genes.
The model assigns no subsystems; reactions are grouped by the KEGG pathway of their KEGG reaction, so a group may be only a fragment of its pathway. Arrows are two-way because the pipeline did not curate directions.

1. acetaldehyde:NAD+ oxidoreductase (CoA-acetylating), EC 1.2.1.10
   H(+) + NADH(2-) + acetyl-CoA(4-) ⇌ CoA + acetaldehyde + NAD(+)  (intracellular)
   Genes: MetaCyc_GHL9_1253_MONOMER or MetaCyc_GHL9_2122_MONOMER or MetaCyc_GHL9_2294_MONOMER or MetaCyc_GHL9_2442_MONOMER or MetaCyc_GHL9_4321_MONOMER

2. 4-Oxalocrotonate carboxy-lyase, EC 4.1.1.77
   H(+) + (3E)-2-oxohex-3-enedioate ⇌ CO(2) + 2-Hydroxy-2,4-pentadienoate  (intracellular)

Subsystem: Dioxin degradation